909952.3 (emmamglass/PATHGENN): Tryptophan metabolism
Organism: Cutibacterium acnes 266
13 reactions and 11 genes.
The model file names no subsystems; reactions are grouped by the subsystem or pathway that their identifiers have in BiGG, VMH, KEGG or MetaCyc, so a group may be only a fragment of its pathway.
The model names genes by KEGG entries, such as pac:PPA1068. These are probably homologs, not this organism's own genes.

- L-Tryptophan + H2O <-> indol + NH3 + Pyruvate in the cytosol. L-Tryptophan Indole-Lyase (Deaminating; Pyruvate-Forming) (EC 4.1.99.1), encoded by pac:PPA1068.
- N-Formylkynurenine + H2O <-> L-Kynurenine + Formate + H+ in the cytosol. Arylformamidase (EC 3.5.1.9), encoded by vpe:Varpa_1674.
- 5-Hydroxy-N-formylkynurenine + H2O <-> 5-Hydroxykynurenine + Formate + H+ in the cytosol. Aryl-formylamine amidohydrolase (EC 3.5.1.9), encoded by vpe:Varpa_1674.
- Formylanthranilate + H2O <-> Anthranilate + Formate + H+ in the cytosol. N-Formylanthranilate amidohydrolase (EC 3.5.1.9), encoded by vpe:Varpa_1674.
- 2 3-Hydroxyanthranilate + 4 O2 -> 2 O2- + Cinnavalininate + 2 H2O2 + 2 H+ in the cytosol. Hydorogen-peroxide:hydrogen-peroxide oxidoreductase (EC 1.11.1.21, 1.11.1.6), encoded by pac:PPA0097.
- Tryptamine + H2O + O2 -> Indoleacetaldehyde + NH3 + H2O2 in the cytosol. Tryptamine:Oxygen Oxidoreductase(Deaminating) (EC 1.4.3.22, 1.4.3.4, 1.4.3.6), encoded by pak:HMPREF0675_3297.
- H2O + NAD + Indoleacetaldehyde <-> Indoleacetate + NADH + 2 H+ in the cytosol. Indole-3-acetaldehyde:NAD+ oxidoreductase (EC 1.2.1.3), encoded by sld:T261_0279.
- Serotonin + H2O + O2 -> 5-Hydroxyindoleacetaldehyde + NH3 + H2O2 in the cytosol. Serotonin Oxidase (EC 1.4.3.4), encoded by pak:HMPREF0675_3297.
- H2O + NAD + 5-Hydroxyindoleacetaldehyde <-> 5-Hydroxyindoleacetate + NADH + 2 H+ in the cytosol. 5-Hydroxyindoleacetaldehyde:NAD+ oxidoreductase (EC 1.2.1.3), encoded by sld:T261_0279.
- 3-Hydroxykynurenamine + O2 -> Quinoline-4,8-diol + NH3 + H2O2 in the cytosol. 3-Hydroxykynurenamine:Oxygen Oxidoreductase(Deaminating)(Flavin-Containing) (EC 1.4.3.4), encoded by pak:HMPREF0675_3297.
- 5-Hydroxykynurenamine + O2 -> Quinoline-4,6-diol + NH3 + H2O2 in the cytosol. 5-Hydroxykynurenamine:Oxygen Oxidoreductase(Deaminating)(Flavin-Containing) (EC 1.4.3.4), encoded by pak:HMPREF0675_3297.
- Indole-3-acetamide + H2O -> NH3 + Indoleacetate in the cytosol. Indole Acetamide Hydrolase (EC 3.5.1.4), encoded by lagg:B0E33_10030 or bsed:DN745_04490 or paw:PAZ_c21420 or pac:PPA2054 or vei:Veis_0353.
- NAD + CoA + 2-Oxoadipate <-> Glutaryl-CoA + NADH + CO2 in the cytosol. 2-Oxoadipate Dehydrogenase Complex (EC 1.2.4.2, 1.8.1.4, 2.3.1.61), encoded by pac:PPA1261.